# Integrated stress response (ISR) signaling pathway - Picosynechococcus sp. PCC 73109
KEGG pathway syv04156
Organism: Picosynechococcus sp. PCC 73109 (Prokaryotes > Bacteria > Cyanobacteriota > Picosynechococcus)
Genes are placed on KEGG's reference pathway by orthology. The organism may not use every step.
Only part of this genome's gene assignments is listed here.
Class: Cellular Processes > Cell growth and death

Genes
AWQ23_03625: molecular chaperone DnaK [K04043]
AWQ23_10800: molecular chaperone DnaK [K04043]
AWQ23_12050: molecular chaperone DnaK [K04043]
AWQ23_00900: molecular chaperone GroEL [K04077; EC 5.6.1.7]
groEL (AWQ23_12250): molecular chaperone GroEL [K04077; EC 5.6.1.7]
AWQ23_09570: molecular chaperone HtpG [K04079]
